EMBL GEMs Campylobacter gracilis ATCC 33236: Pyruvate metabolism
Organism: Campylobacter gracilis ATCC 33236
5 reactions and 4 genes.
The model file names no subsystems; reactions are grouped by the subsystem or pathway that their identifiers have in BiGG, VMH, KEGG or MetaCyc, so a group may be only a fragment of its pathway.

reaction | equation | compartment | EC | gene rule | PMID
Acetate kinase | Acetate + ATP <-> Acetyl phosphate + ADP | cytosol | 2.7.2.15 | WP_005870640.1 | -
Phosphotransacetylase | Acetyl-CoA + Phosphate <-> Acetyl phosphate + CoA | cytosol | 2.3.1.8 | WP_081451716.1 | -
Aldose reductase (acetol) | Acetol + H+ + NADPH -> (S)-Propane-1,2-diol + NADP+ | cytosol | - | - | -
Lactate racemase | L-Lactate <-> D-Lactate | cytosol | 5.1.2.1 | WP_005870830.1 | -
Oxaloacetate decarboxylase | H+ + Oxaloacetate -> CO2 + Pyruvate | cytosol | 4.1.1.3 | WP_005871490.1 | -